One subsystem of SRR9274780.asm1 (Gibbons-Lab/2021_microbiome_course_data), a genome-scale metabolic model of an organism or community that the file does not name: 7 reactions and 5 genes.
The model file names no subsystems; reactions are grouped by the subsystem or pathway that their identifiers have in BiGG, VMH, KEGG or MetaCyc, so a group may be only a fragment of its pathway.

reaction | equation | compartment | EC | gene rule | PMID
Adenosylcobinamide-phosphate synthase | Adenosyl-cobyric acid + 1-Aminopropan-2-ol + ATP -> Adenosyl cobinamide + ADP + H+ + Phosphate | cytosol | 6.3.1.10 | k141_117_29 or (k141_117_29 and k141_63_72) | -
Adenosylcobinamide-phosphate synthase | Adenosyl-cobyric acid + D-1-Aminopropan-2-ol O-phosphate + ATP -> Adenosyl cobinamide phosphate + ADP + H+ + Phosphate | cytosol | 6.3.1.10 | k141_117_29 or (k141_117_29 and k141_63_72) | -
Hydroxymethylpyrimidine kinase (CTP) | 4-Amino-5-hydroxymethyl-2-methylpyrimidine + CTP -> 4-Amino-2-methyl-5-phosphomethylpyrimidine + CDP + H+ | cytosol | - | k141_83_152 | -
Hydroxymethylpyrimidine kinase (UTP) | 4-Amino-5-hydroxymethyl-2-methylpyrimidine + UTP -> 4-Amino-2-methyl-5-phosphomethylpyrimidine + H+ + UDP | cytosol | - | k141_83_152 | -
Hydroxymethylpyrimidine kinase (GTP) | 4-Amino-5-hydroxymethyl-2-methylpyrimidine + GTP -> 4-Amino-2-methyl-5-phosphomethylpyrimidine + GDP + H+ | cytosol | - | k141_83_152 | -
5,10-methylenetetrahydrofolate reductase (FADH2) | FADH2 + H+ + 5,10-Methylenetetrahydrofolate -> 5-Methyltetrahydrofolate + FAD | cytosol | 1.7.99.5 | k141_126_65 | -
Phosphopantothenate-cysteine ligase | D-4'-Phosphopantothenate + CTP + L-Cysteine -> N-((R)-4-Phosphopantothenoyl)-L-cysteine + CDP + H+ + Phosphate | cytosol | 6.3.2.5 | k141_86_67 | -

Subsystem: Vitamins and Cofactor Biosynthesis